Path2Models BMID000000142007: Biotin metabolism
Organism: Propionibacterium acnes TypeIA2 P.acn31
14 reactions and 12 genes.
The model assigns no subsystems; reactions are grouped by the KEGG pathway of their KEGG reaction, so a group may be only a fragment of its pathway. Arrows are two-way because the pipeline did not curate directions.

1. Biotinyl-5'-AMP:apo-[carboxylase] ligase (AMP-forming) (MNXR48741_i), EC 6.3.4.10, 6.3.4.11, 6.3.4.15, 6.3.4.9
   H(+) + AMP + Holo-[carboxylase] <-> biotinyl-5'-AMP + Apo-[carboxylase]  (intracellular)
   Genes: TIA2EST36_08360

2. biotin:CoA ligase (AMP-forming) (MNXR934_i), EC 6.2.1.11, 6.3.4.10, 6.3.4.11, 6.3.4.15, 6.3.4.9
   H(+) + ATP + biotin <-> diphosphate(3-) + biotinyl-5'-AMP  (intracellular)
   Genes: TIA2EST36_08360

3. 6-Carboxyhyxanoate:CoA ligase (AMP-forming) (MNXR1141_i), EC 6.2.1.14
   diphosphate(3-) + AMP + pimeloyl-CoA(5-) <-> CoA + pimelate(2-) + ATP  (intracellular)
   Genes: MetaCyc_GJUU_1819_MONOMER

4. dethiobiotin:sulfur sulfurtransferase (MNXR59220_i), EC 2.8.1.6
   2 H(+) + dethiobiotin(1-) + 2 S-adenosyl-L-methionine + 2 e(-) + a sulfur acceptor <-> biotin + 2 5'-deoxyadenosine + 2 L-methionine zwitterion  (intracellular)
   Genes: TIA2EST36_06995

5. 7,8-Diaminononanoate:carbon-dioxide cyclo-ligase (MNXR1455_i), EC 6.3.3.3
   3 H(+) + dethiobiotin(1-) + ADP + phosphate <-> 7,8-diaminononanoate cation + CO(2) + ATP  (intracellular)
   Genes: TIA2EST36_04785 or MetaCyc_GJUU_949_MONOMER

6. 6-Carboxyhexanoyl-CoA:L-alanine C-carboxyhexanoyltransferase (decarboxylating) (MNXR733_i), EC 2.3.1.47
   H(+) + L-alanine zwitterion + pimeloyl-CoA(5-) <-> 8-amino-7-oxononanoic acid zwitterion + CoA + CO(2)  (intracellular)
   Genes: TIA2EST36_09115 or MetaCyc_GJUU_1819_MONOMER

7. S-Adenosyl-L-methionine:8-amino-7-oxononanoate aminotransferase (MNXR700_i), EC 2.6.1.62
   8-amino-7-oxononanoic acid zwitterion + S-adenosyl-L-methionine <-> 7,8-diaminononanoate cation + S-adenosyl-4-methylthio-2-oxobutanoate  (intracellular)
   Genes: TIA2EST36_04780 or MetaCyc_GJUU_948_MONOMER

8. RXN-11484.c (MNXR61376_i), EC 2.3.1.47
   8-amino-7-oxononanoic acid zwitterion + CO(2) + holo-[acyl-carrier protein] <-> Pimelyl-[acyl-carrier protein] + L-alanine zwitterion  (intracellular)
   Genes: TIA2EST36_09115

9. glutaryl-[acp]-methyl-ester:malonyl-[acyl-carrier protein] C-acyltransferase (decarboxylating) (MNXR61371_i), EC 2.3.1.179, 2.3.1.41
   CO(2) + holo-[acyl-carrier protein] + 3-Ketopimeloyl-[acp] methyl ester <-> carboxyacetyl-[acyl-carrier protein] + Glutaryl-[acp] methyl ester  (intracellular)
   Genes: TIA2EST36_04850

10. glutaryl-[acp]-methyl-ester:NADP+ oxidoreductase (MNXR61370_i), EC 1.3.1.10
   H(+) + NADPH + Enoylglutaryl-[acp] methyl ester <-> NADP(+) + Glutaryl-[acp] methyl ester  (intracellular)
   Genes: TIA2EST36_07670

11. 3-hydroxyglutaryl-[acp]-methyl-ester:NADP+ oxidoreductase (MNXR61368_i), EC 1.1.1.100
   H(+) + NADPH + 3-Ketoglutaryl-[acp] methyl ester <-> NADP(+) + 3-Hydroxyglutaryl-[acp] methyl ester  (intracellular)
   Genes: TIA2EST36_07675 or TIA2EST36_08885

12. 3-hydroxypimeloyl-[acp]-methyl-ester:NADP+ oxidoreductase (MNXR61372_i), EC 1.1.1.100
   H(+) + NADPH + 3-Ketopimeloyl-[acp] methyl ester <-> NADP(+) + 3-Hydroxypimeloyl-[acp] methyl ester  (intracellular)
   Genes: TIA2EST36_07675 or TIA2EST36_08885

13. pimelyl-[acyl-carrier protein]-methyl-ester:NADP+ oxidoreductase (MNXR61374_i), EC 1.3.1.10
   H(+) + NADPH + Enoylpimeloyl-[acp] methyl ester <-> Pimelyl-[acyl-carrier protein] methyl ester + NADP(+)  (intracellular)
   Genes: TIA2EST36_07670

14. malonyl-[acyl-carrier protein]-methyl-ester:malonyl-[acyl-carrier protein] C-acyltransferase (MNXR61367_i), EC 2.3.1.179, 2.3.1.41
   CO(2) + holo-[acyl-carrier protein] + 3-Ketoglutaryl-[acp] methyl ester <-> carboxyacetyl-[acyl-carrier protein] + Malonyl-[acp] methyl ester  (intracellular)
   Genes: TIA2EST36_04850